Murein Recycling in Campylobacter sputorum bv faecalis CCUG 20703
Subsystem of EMBL GEMs Campylobacter sputorum bv faecalis CCUG 20703, a genome-scale metabolic model of Campylobacter sputorum bv faecalis CCUG 20703. It holds 5 reactions and 2 genes.
The model file names no subsystems; reactions are grouped by the subsystem or pathway that their identifiers have in BiGG, VMH, KEGG or MetaCyc, so a group may be only a fragment of its pathway.

1. L-alanyl-gamma-L-glutamate peptidase (LALGP), EC 3.4.13.18
   L-alanine-L-glutamate + H2O => L-Alanine + L-Glutamate  (cytosol)
   Genes: WP_089188041.1

2. Murein D,D-endopeptidase (murein3px4p) (periplasm) (MDDEP2pp)
   H2O + Two disacharide linked murein units, tripeptide crosslinked tetrapeptide (A2pm->D-ala) (middle of chain) => Two linked disacharide tetrapeptide and tripeptide murein units (uncrosslinked, middle of chain)  (periplasm)

3. Murein lytic transglycosylase (murein4p3p) (periplasm) (MLTGY2pp)
   Two linked disacharide tetrapeptide and tripeptide murein units (uncrosslinked, middle of chain) => N-Acetyl-D-glucosamine(anhydrous)N-Acetylmuramyl-tripeptide + N-Acetyl-D-glucosamine(anhydrous)N-Acetylmuramyl-tetrapeptide  (periplasm)
   Genes: WP_089188618.1

4. N-Acetyl-D-glucosamine(anhydrous)N-Acetylmuramyl-tripeptide amidase (periplasm) (AGM3PApp)
   N-Acetyl-D-glucosamine(anhydrous)N-Acetylmuramyl-tripeptide + H2O => L-alanine-D-glutamate-meso-2,6-diaminoheptanedioate + N-Acetyl-D-glucosamine(anhydrous)N-Acetylmuramic acid  (periplasm)

5. N-Acetyl-D-glucosamine(anhydrous)N-Acetylmuramyl-tetrapeptide L,D-carboxypeptidase (periplasmic) (AGM4PCPpp)
   N-Acetyl-D-glucosamine(anhydrous)N-Acetylmuramyl-tetrapeptide + H2O => D-Alanine + N-Acetyl-D-glucosamine(anhydrous)N-Acetylmuramyl-tripeptide  (periplasm)

Genes: WP_089188041.1, WP_089188618.1